# Phospholipid Biosynthesis CL(10:0/18:0/10:0/18:0) (SMP0001769, PW001754)

Organism: Escherichia coli
Category: Metabolite Pathway / Metabolic

## Description
Phospholipids are membrane components in E. coli. The major phospholipids of E. coli are phosphatidylethanolamine, phosphatidylglycerol, and cardiolipin. All phospholipids contain sn-glycerol-3-phosphate esterified with fatty acids at the sn-1 and sn-2 positions. The reaction starts from a glycerone phosphate (dihydroxyacetone phosphate) produced in glycolysis. The glycerone phosphate is transformed into an sn-glycerol 3-phosphate (glycerol 3 phosphate) by NADPH-driven glycerol-3-phosphate dehydrogenase. sn-Glycerol 3-phosphate is transformed to a 1-acyl-sn-glycerol 3-phosphate (lysophosphatidic acid). This can be achieved by an sn-glycerol-3-phosphate acyltransferase that interacts either with a long-chain acyl-CoA or with an acyl-[acp]. The 1-acyl-sn-glycerol 3-phosphate is transformed into a 1,2-diacyl-sn-glycerol 3-phosphate (phosphatidic acid) through a 1-acylglycerol-3-phosphate O-acyltransferase. This compound is then converted into a CPD-diacylglycerol through a CTP phosphatidate cytididyltransferase. CPD-diacylglycerol can be transformed either into an L-1-phosphatidylserine or an L-1-phosphatidylglycerol-phosphate through a phosphatidylserine synthase or a phosphatidylglycerophosphate synthase, respectively. The L-1-phosphatidylserine transforms into L-1-phosphatidylethanolamine through a phosphatidylserine decarboxylase. On the other hand, L-1-phosphatidylglycerol-phosphate gets transformed into an L-1-phosphatidyl-glycerol through a phosphatidylglycerophosphatase. These 2 products combine to produce a cardiolipin and an ethanolamine. The L-1 phosphatidyl-glycerol can also interact with cardiolipin synthase resulting in a glycerol and a cardiolipin.

## Reactions
1. Dihydroxyacetone phosphate + Hydrogen Ion + NADPH => NADP + Glycerol 3-phosphate; catalysed by glycerol-3-phosphate dehydrogenase (aerobic) (gpsA); EC 1.1.1.94
2. Acyl carrier protein (acpP) + Glycerol 3-phosphate => Acyl carrier protein (acpP) + LPA(18:1(9Z)/0:0); catalysed by Glycerol-3-phosphate acyltransferase (plsB)
3. LPA(18:1(9Z)/0:0) + Stearoyl-CoA => Coenzyme A + DG(19:1(9Z)/18:1(9Z)/0:0); catalysed by 1-acyl-sn-glycerol-3-phosphate acyltransferase (plsC)
4. Acyl carrier protein (acpP) + LPA(18:1(9Z)/0:0) => Acyl carrier protein (acpP) + DG(19:1(9Z)/18:1(9Z)/0:0); catalysed by 1-acyl-sn-glycerol-3-phosphate acyltransferase (plsC)
5. Octadecenoyl-CoA (N-C18:1CoA) + Glycerol 3-phosphate => Coenzyme A + LPA(18:1(9Z)/0:0); catalysed by Glycerol-3-phosphate acyltransferase (plsB)
6. Cytidine triphosphate + Hydrogen Ion + DG(10:0/18:0/0:0) => CDP-DG(10:0/18:0) + Pyrophosphate; catalysed by Phosphatidate cytidylyltransferase (cdsA)
7. L-Serine + CDP-DG(10:0/18:0) => Cytidine monophosphate + PS(10:0(3-OH)/18:1(9Z)) + Hydrogen Ion; catalysed by CDP-diacylglycerol--serine O-phosphatidyltransferase (pssA)
8. PS(10:0(3-OH)/18:1(9Z)) + Hydrogen Ion => PE(10:0/18:0) + Carbon dioxide; catalysed by Phosphatidylserine decarboxylase proenzyme (psd)

## Linked pathways
glycolysis and pyruvate dehydrogenase (SMP00807)

## Proteins
1-acyl-sn-glycerol-3-phosphate acyltransferase (plsC, P26647); Glycerol-3-phosphate dehydrogenase [NAD(P)+] (gpsA, P0A6S7); CDP-diacylglycerol--serine O-phosphatidyltransferase (pssA, P23830); Acyl carrier protein (acpP, P0A6A8); Glycerol-3-phosphate acyltransferase (plsB, P0A7A7); Phosphatidate cytidylyltransferase (cdsA, P0ABG1); Phosphatidylserine decarboxylase proenzyme (psd, P0A8K1)

## Metabolites
CDP-DG(10:0/18:0); Carbon dioxide; Coenzyme A; Cytidine monophosphate; Cytidine triphosphate; DG(10:0/18:0/0:0); DG(19:1(9Z)/18:1(9Z)/0:0); Dihydroxyacetone phosphate; Glycerol 3-phosphate; Hydrogen Ion; L-Serine; LPA(18:1(9Z)/0:0); NADP; NADPH; Octadecenoyl-CoA (N-C18:1CoA); PE(10:0/18:0); PS(10:0(3-OH)/18:1(9Z)); Pyrophosphate; Stearoyl-CoA

## References
PMID 26443744, PMID 8041620, PMID 9278503, PMID 16738553, PMID 10074094, PMID 6251087, PMID 6997313, PMID 1557036, PMID 2995358, PMID 2002065, PMID 9205837, PMID 3042771, PMID 7610040, PMID 3003065, PMID 8195097, PMID 9097040, PMID 2846511, PMID 8940025